One subsystem of AGORA2 Escherichia coli O104 H4 str 11 02093, a genome-scale metabolic model of Escherichia coli O104 H4 str 11 02093, version 2.01: 38 reactions and 70 genes.

- Water + Salicin 6-phosphate => 2-(Hydroxymethyl)phenol + D-Glucose 6-phosphate in the cytosol. 6-phospho-beta-glucosidase (EC 3.2.1.86), encoded by WP_000012618.1 or BAE58_RS26905 or BAE58_RS17770 or WP_000110337.1 or WP_000078722.1 or WP_001387034.1 or BAE58_RS05820 or WP_000643236.1.
- D-Glucose 6-phosphate <=> beta-D-glucose 6-phosphate in the cytosol. alpha-D-Glucose 6-phosphate ketol-isomerase (EC 5.3.1.9), encoded by BAE58_RS07470 or WP_000789986.1.
- beta-D-glucose 6-phosphate <=> D-Fructose 6-phosphate in the cytosol. beta-D-Glucose 6-phosphate ketol-isomerase (EC 5.3.1.9), encoded by WP_000789986.1 or BAE58_RS07470.
- ATP + D-Fructose 6-phosphate => ADP + D-Fructose 1,6-bisphosphate + proton in the cytosol. Phosphofructokinase (EC 2.7.1.11), encoded by 1240771.3.1393_22.peg or 1240771.3.4036_23.peg.
- D-Fructose 1,6-bisphosphate <=> Dihydroxyacetone phosphate + Glyceraldehyde 3-phosphate in the cytosol. Fructose-Bisphosphate Aldolase (EC 4.1.2.13), encoded by 1240771.3.4528_4.peg or 1240771.3.5391_5.peg.
- Dihydroxyacetone phosphate <=> Glyceraldehyde 3-phosphate in the cytosol. Triose-Phosphate Isomerase (EC 5.3.1.1), encoded by 1240771.3.1396_45.peg.
- Glyceraldehyde 3-phosphate + Nicotinamide adenine dinucleotide + hydrogenphosphate <=> 3-Phospho-D-glyceroyl phosphate + proton + Nicotinamide adenine dinucleotide - reduced in the cytosol. Glyceraldehyde-3-Phosphate Dehydrogenase (EC 1.2.1.12, 1.2.1.59), encoded by 1240771.3.1877_11.peg.
- 3-Phospho-D-glyceroyl phosphate + Water => 3-Phospho-D-glycerate + proton + hydrogenphosphate in the cytosol. Acylphosphatase (EC 3.6.1.7), encoded by BAE58_RS16420.
- 3-Phospho-D-glycerate + ATP <=> 3-Phospho-D-glyceroyl phosphate + ADP in the cytosol. Phosphoglycerate Kinase (EC 2.7.2.3), encoded by 1240771.3.5392_30.peg.
- 3-Phospho-D-glyceroyl phosphate <=> 2,3-bisphosphonato-D-glycerate(5-) + proton in the cytosol. Diphosphoglyceromutase (EC 5.4.2.4), encoded by BAE58_RS22505.
- D-Glycerate 2-phosphate <=> 3-Phospho-D-glycerate in the cytosol. Phosphoglycerate Mutase (EC 5.4.2.1, 5.4.2.11, 5.4.2.12), encoded by 1240771.3.2220_33.peg or 1240771.3.3001_33.peg.
- D-Fructose 1,6-bisphosphate + Water => D-Fructose 6-phosphate + hydrogenphosphate in the cytosol. Fructose-Bisphosphatase (EC 3.1.3.11), encoded by 1240771.3.1402_10.peg or 1240771.3.2016_8.peg or 1240771.3.5401_10.peg.
- D-Glucose 6-phosphate <=> D-Fructose 6-phosphate in the cytosol. Glucose-6-Phosphate Isomerase (EC 5.3.1.9), encoded by 1240771.3.1506_27.peg.
- beta D-Glucose 1-phosphate <=> beta-D-glucose 6-phosphate in the cytosol. phosphoglucomutase (EC 5.4.2.2), encoded by (BAE58_RS09035 or WP_000775799.1) or (BAE58_RS09035 or WP_000775799.1).
- D-Glucose 1-phosphate <=> D-Glucose 6-phosphate in the cytosol. Phosphoglucomutase (EC 5.4.2.2, 5.4.2.5, 5.4.2.8), encoded by (WP_000974363.1 or BAE58_RS14605) or (BAE58_RS09035 or WP_000775799.1).
- Water + Salicin 6-phosphate => 2-(Hydroxymethyl)phenol + beta-D-glucose 6-phosphate in the cytosol. Salicin 6 phosphate glucohydrolase (EC 3.2.1.86), encoded by BAE58_RS25850 or (WP_000078722.1 or BAE58_RS05820 or WP_001387034.1 or WP_000643236.1 or BAE58_RS26905 or BAE58_RS17770 or WP_000110337.1 or WP_000012618.1) or (WP_001387034.1 or BAE58_RS05820 or WP_000643236.1 or WP_000078722.1 or BAE58_RS17770 or BAE58_RS26905 or WP_000110337.1 or WP_000012618.1).
- Arbutin 6-phosphate + Water => D-Glucose 6-phosphate + Hydroquinone in the cytosol. Arbutin 6-phosphate glucohydrolase (EC 3.2.1.86), encoded by WP_000078722.1 or WP_001387034.1 or BAE58_RS05820 or WP_000643236.1 or WP_000012618.1 or BAE58_RS17770 or BAE58_RS26905 or WP_000110337.1.
- Arbutin 6-phosphate + Water => beta-D-glucose 6-phosphate + Hydroquinone in the cytosol. Arbutin 6-phosphate glucohydrolase (EC 3.2.1.86), encoded by BAE58_RS25850 or (WP_001387034.1 or BAE58_RS05820 or WP_000643236.1 or WP_000078722.1 or BAE58_RS26905 or BAE58_RS17770 or WP_000110337.1 or WP_000012618.1) or (WP_000643236.1 or BAE58_RS05820 or WP_001387034.1 or WP_000078722.1 or WP_000110337.1 or BAE58_RS17770 or BAE58_RS26905 or WP_000012618.1).
- alpha-D-Hexose 1-phosphate <=> alpha-D-Hexose 6-phosphate in the cytosol. alpha-D-Hexose 1-phosphate 1,6-phosphomutase, encoded by WP_000775799.1 or BAE58_RS09035.
- Ethanol + Nicotinamide adenine dinucleotide <=> Acetaldehyde + proton + Nicotinamide adenine dinucleotide - reduced in the cytosol. alcohol dehydrogenase (ethanol) (EC 1.1.1.1, 1.1.1.71), encoded by (BAE58_RS28260 or BAE58_RS10305 or BAE58_RS06660 or BAE58_RS17475 or BAE58_RS08265 or WP_000737352.1 or WP_000061766.1 or WP_001386983.1 or BAE58_RS04935 or BAE58_RS12890) or (BAE58_RS04935 or BAE58_RS12890 or WP_001386983.1 or WP_000061766.1 or WP_000737352.1 or BAE58_RS08265 or BAE58_RS17475 or BAE58_RS06660 or BAE58_RS10305 or BAE58_RS28260).
- Acetaldehyde + Water + Nicotinamide adenine dinucleotide => Acetate + 2 proton + Nicotinamide adenine dinucleotide - reduced in the cytosol. Aldehyde Dehydrogenase (Acetaldehyde, NAD) (EC 1.2.1.3, 1.2.1.5), encoded by WP_000183978.1 or WP_000115944.1 or WP_001075711.1 or WP_000153502.1.
- Acetate + ATP + Coenzyme A => Acetyl-CoA + AMP + Diphosphate in the cytosol. Acetyl Coenzyme A Synthetase (EC 6.2.1.1), encoded by WP_000078239.1 or BAE58_RS07715.
- S-Acetyldihydrolipoamide + Coenzyme A <=> Acetyl-CoA + dihydrolipoamide in the cytosol. pyruvate dehydrogenase (dihydrolipoamide) reversible (EC 2.3.1.12), encoded by BAE58_RS11705.
- dihydrolipoamide + Nicotinamide adenine dinucleotide => proton + lipoamide + Nicotinamide adenine dinucleotide - reduced in the cytosol. pyruvate dehydrogenase (dihydrolipoamide dehydrogenase) (EC 1.8.1.4), encoded by BAE58_RS11710 or BAE58_RS11710 or BAE58_RS12765.
- D-Glyceraldehyde + Water + Nicotinamide adenine dinucleotide => D-glycerate + 2 proton + Nicotinamide adenine dinucleotide - reduced in the cytosol. aldehyde dehydrogenase D glyceraldehyde NAD, encoded by WP_001075711.1 or WP_000153502.1 or WP_000183978.1 or WP_000115944.1.
- 6-Phospho-beta-D-glucosyl-(1,4)-D-glucose + Water => D-Glucose 6-phosphate + D-glucose in the cytosol. 6-phospho-beta-glucosidase (EC 3.2.1.86), encoded by (WP_000078722.1 or WP_000643236.1 or WP_001387034.1 or BAE58_RS05820 or WP_000110337.1 or BAE58_RS26905 or BAE58_RS17770 or WP_000012618.1) or (WP_000643236.1 or WP_001387034.1 or BAE58_RS05820 or WP_000078722.1 or WP_000110337.1 or BAE58_RS17770 or BAE58_RS26905 or WP_000012618.1).
- beta D-glucose <=> D-glucose in the cytosol. aldose 1-epimerase (glucose), reversible (EC 5.1.3.3), encoded by (BAE58_RS06675 or BAE58_RS14980) or BAE58_RS14995.
- ATP + D-glucose => ADP + D-Glucose 6-phosphate + proton in the cytosol. Hexokinase (D-Glucose:ATP) (EC 2.7.1.1, 2.7.1.2), encoded by WP_000170346.1 or BAE58_RS24320.
- D-Glycerate 2-phosphate <=> Water + Phosphoenolpyruvate in the cytosol. Enolase (EC 4.2.1.11), encoded by 1240771.3.5226_3.peg.
- ADP + proton + Phosphoenolpyruvate => ATP + Pyruvate in the cytosol. Pyruvate Kinase (EC 2.7.1.40), encoded by 1240771.3.3752_36.peg or 1240771.3.4178_36.peg.
- L-lactate + Nicotinamide adenine dinucleotide <=> proton + Nicotinamide adenine dinucleotide - reduced + Pyruvate in the cytosol. L-Lactate Dehydrogenase (EC 1.1.1.27), encoded by BAE58_RS05045 or BAE58_RS05045.
- ATP + Water + Pyruvate => AMP + 2 proton + Phosphoenolpyruvate + hydrogenphosphate in the cytosol. phosphoenolpyruvate synthase (EC 2.7.9.2), encoded by BAE58_RS18880 or WP_000069375.1.
- ATP + D-Fructose 1-phosphate => ADP + D-Fructose 1,6-bisphosphate + proton in the cytosol. fructose-1-phosphate kinase (EC 2.7.1.56), encoded by (unknown gene and (WP_000091263.1 or BAE58_RS23115)) or (BAE58_RS14985 or WP_000053415.1).
- D-Glucose 1-phosphate + Water => D-glucose + hydrogenphosphate in the cytosol. Glucose-1-phosphatase, irreversible, encoded by BAE58_RS16595.
- ATP + D-Glucose 1-phosphate + proton => ADP alpha-D-glucoside(2-) + Diphosphate in the cytosol. glucose-1-phosphate adenylyltransferase (EC 2.7.7.27), encoded by unknown gene and (WP_000253975.1 or BAE58_RS03915).
- ATP + beta D-glucose => ADP + beta-D-glucose 6-phosphate + proton in the cytosol. ATPD-glucose 6-phosphotransferase (EC 2.7.1.1), encoded by WP_000170346.1 or BAE58_RS24320.
- 3-Phospho-D-erythronate <=> Water + Phosphoenol-4-deoxy-3-tetrulosonate in the cytosol. 3-Phospho-D-erythronate hydro-lyase, encoded by BAE58_RS23570 or WP_001255609.1.
- ATP + D-Tagatose 6-phosphate => ADP + proton + D-Tagatose 1,6-biphosphate in the cytosol. Phosphofructokinase (EC 2.7.1.11), encoded by ((BAE58_RS23115 or WP_000091263.1) and unknown gene) or BAE58_RS06865 or (WP_000053415.1 or BAE58_RS14985).

Subsystem: Glycolysis/gluconeogenesis